One subsystem of KBase model GCF_000246855.1, a genome-scale metabolic model of Niastella koreensis GR20-10: 4 reactions and 3 genes.
The model file names no subsystems; reactions are grouped by the subsystem or pathway that their identifiers have in BiGG, VMH, KEGG or MetaCyc, so a group may be only a fragment of its pathway.

- L-Arabinonate → H2O + 2-Dehydro-3-deoxy-L-pentonate in the cytosol. L-Arabinonate hydro-lyase (EC 4.2.1.25), encoded by NIAKO_RS13960.
- D-Glucarate → H2O + 2-Dehydro-3-deoxy-D-glucarate in the cytosol. D-glucarate hydro-lyase (EC 4.2.1.40), encoded by NIAKO_RS13235.
- O2 + L-Inositol → H2O + H+ + Glucuronate in the cytosol. myo-Inositol:oxygen oxidoreductase (EC 1.13.99.1), encoded by NIAKO_RS35860.
- D-Glucarate → H2O + 5-Dehydro-4-deoxy-D-glucarate in the cytosol. D-Glucarate hydro-lyase (EC 4.2.1.40), encoded by NIAKO_RS13235.

Subsystem: Ascorbate and aldarate metabolism